filtered-Reactions.tbl (DriesClose/Validation-PaRMMoSaHN): tetrapyrrole biosynthesis II (from glycine)
Organism: an organism or community that the file does not name
3 reactions and 3 genes.

1. 5-aminolevulinate hydro-lyase (adding 5-aminolevulinate and cyclizing; porphobilinogen-forming) (rxn00029_c0), EC 4.2.1.24
   2 5-Aminolevulinate -> H+ + 2 H2O + Porphobilinogen  (cytosol)
   Genes: OCPOBL_05745

2. porphobilinogen:(4-[2-carboxyethyl]-3-[carboxymethyl]pyrrol-2-yl)methyltransferase (hydrolysing) (rxn00060_c0), EC 2.5.1.61, 4.3.1.8
   H2O + 4 Porphobilinogen -> 4 NH3 + Hydroxymethylbilane  (cytosol)
   Genes: OCPOBL_05735

3. Hydroxymethylbilane hydro-lyase(cyclizing) (rxn02264_c0), EC 4.2.1.75
   Hydroxymethylbilane <-> H2O + UroporphyrinogenIII  (cytosol)
   Genes: OCPOBL_05740